One subsystem of Path2Models BMID000000142649, a genome-scale metabolic model of Enterococcus faecalis (strain ATCC 47077 / OG1RF): 13 reactions and 9 genes.
The model assigns no subsystems; reactions are grouped by the KEGG pathway of their KEGG reaction, so a group may be only a fragment of its pathway. Arrows are two-way because the pipeline did not curate directions.

reaction | equation | compartment | EC | gene rule | PMID
Phosphoenolpyruvate:D-erythrose-4-phosphate C-(1-carboxyvinyl)transferase (phosphate hydrolysing, 2-carboxy-2-oxoethyl-forming) | H2O + D-erythrose 4-phosphate(2-) + phosphoenolpyruvate ⇌ 7-phospho-2-dehydro-3-deoxy-D-arabino-heptonate + phosphate | intracellular | 2.5.1.54, 4.1.2.15 | OG1RF_11281 | -
2-Dehydro-3-deoxy-D-arabino-heptonate 7-phosphate phosphate-lyase (cyclyzing) | (-)-3-dehydroquinate + phosphate ⇌ 7-phospho-2-dehydro-3-deoxy-D-arabino-heptonate | intracellular | 4.2.3.4, 4.6.1.3 | OG1RF_11282 | -
5-O-(1-Carboxyvinyl)-3-phosphoshikimate phosphate-lyase (chorismate-forming) | chorismate(2-) + phosphate ⇌ 5-O-(1-carboxylatovinyl)-3-phosphonatoshikimate | intracellular | 4.2.3.5 | OG1RF_11283 | -
Phosphoenolpyruvate:3-phosphoshikimate 5-O-(1-carboxyvinyl)-transferase | 3-phosphoshikimate + phosphoenolpyruvate ⇌ 5-O-(1-carboxylatovinyl)-3-phosphonatoshikimate + phosphate | intracellular | 2.5.1.19 | OG1RF_11285 | -
L-arogenate hydro-lyase (decarboxylating; L-phenylalanine-forming) | H(+) + L-arogenate(1-) ⇌ CO(2) + H2O + L-phenylalanine | intracellular | 4.2.1.51, 4.2.1.91 | OG1RF_11287 | -
prephenate hydro-lyase (decarboxylating; phenylpyruvate-forming) | H(+) + prephenate ⇌ CO(2) + H2O + keto-phenylpyruvate | intracellular | 1.3.1.12, 4.2.1.51, 4.2.1.91 | OG1RF_11287 | -
Prephenate:NAD+ oxidoreductase(decarboxylating) | prephenate + NAD(+) ⇌ NADH(2-) + CO(2) + 3-(4-hydroxyphenyl)pyruvate | intracellular | 1.3.1.12, 1.3.1.43, 1.3.1.52 | OG1RF_11284 | -
Prephenate:NADP+ oxidoreductase(decarboxylating) | CO(2) + 3-(4-hydroxyphenyl)pyruvate + NADPH ⇌ NADP(+) + prephenate | intracellular | 1.3.1.13, 1.3.1.43 | OG1RF_11284 | -
Shikimate:NADP+ 3-oxidoreductase | H(+) + NADPH + 3-Dehydroshikimate ⇌ NADP(+) + shikimate | intracellular | 1.1.1.25, 1.1.1.282 | OG1RF_11280 | -
ATP:shikimate 3-phosphotransferase | H(+) + 3-phosphoshikimate + ADP ⇌ ATP + shikimate | intracellular | 2.7.1.71 | OG1RF_11286 | -
Shikimate:pyrroloquinoline-quinone 3-oxidoreductase | 3-Dehydroshikimate + pyrroloquinoline quinol(3-) ⇌ pyrroloquinoline quinone + shikimate | intracellular | 1.1.5.8, 1.1.99.25 | OG1RF_11280 | -
shikimate:NAD+ 3-oxidoreductase | H(+) + NADH(2-) + 3-Dehydroshikimate ⇌ shikimate + NAD(+) | intracellular | 1.1.1.-, 1.1.1.25, 1.1.1.282 | OG1RF_11280 | -
3-Dehydroquinate hydro-lyase | H2O + 3-Dehydroshikimate ⇌ (-)-3-dehydroquinate | intracellular | 4.2.1.10 | OG1RF_11441 | -

Subsystem: Phenylalanine, tyrosine and tryptophan biosynthesis